One subsystem of AGORA2 Streptococcus agalactiae MRI Z1 201, a genome-scale metabolic model of Streptococcus agalactiae MRI Z1 201, version 2.01: 11 reactions and 11 genes.

1. adenylsuccinate lyase, EC 4.3.2.2
   N6-(1,2-Dicarboxyethyl)-AMP <=> AMP + Fumarate  (cytosol)
   Genes: (SAG0114_RS0103840 or WP_000893937.1) or (WP_000893937.1 or SAG0114_RS0103840)

2. adenylosuccinate lyase, EC 4.3.2.2
   (S)-2-[5-Amino-1-(5-phospho-D-ribosyl)imidazole-4-carboxamido]succinate <=> 5-Amino-1-(5-Phospho-D-ribosyl)imidazole-4-carboxamide + Fumarate  (cytosol)
   Genes: (SAG0114_RS0103840 or WP_000893937.1) or (WP_000893937.1 or SAG0114_RS0103840)

3. Phosphoribosylaminoimidazolecarboxamide Formyltransferase, EC 2.1.2.3
   10-Formyltetrahydrofolate + 5-Amino-1-(5-Phospho-D-ribosyl)imidazole-4-carboxamide <=> 5-Formamido-1-(5-phospho-D-ribosyl)imidazole-4-carboxamide + 5,6,7,8-Tetrahydrofolate  (cytosol)
   Genes: 1154838.3.727_12.peg

4. IMP Cyclohydrolase, EC 2.1.2.3, 3.5.4.10
   H2O + IMP <=> 5-Formamido-1-(5-phospho-D-ribosyl)imidazole-4-carboxamide  (cytosol)
   Genes: 1154838.3.727_12.peg

5. Glutamine Phosphoribosyldiphosphate Amidotransferase, EC 2.4.2.14
   L-glutamine + H2O + 5-Phospho-alpha-D-ribose 1-diphosphate => L-glutamate + Diphosphate + 5-Phospho-beta-D-ribosylamine  (cytosol)
   Genes: 1154838.3.723.peg

6. phosphoribosylglycinamide synthetase, EC 6.3.4.13
   ATP + Glycine + 5-Phospho-beta-D-ribosylamine => ADP + N1-(5-Phospho-D-ribosyl)glycinamide + H+ + phosphate  (cytosol)
   Genes: 1154838.3.740.peg

7. phosphoribosylglycinamide formyltransferase, irreversible, EC 2.1.2.2
   10-Formyltetrahydrofolate + N1-(5-Phospho-D-ribosyl)glycinamide => N2-Formyl-N1-(5-phospho-D-ribosyl)glycinamide + H+ + 5,6,7,8-Tetrahydrofolate  (cytosol)
   Genes: 1154838.3.725_3.peg

8. Phosphoribosylformylglycinamidine Synthase, EC 6.3.5.3
   ATP + N2-Formyl-N1-(5-phospho-D-ribosyl)glycinamide + L-glutamine + H2O => ADP + 2-(Formamido)-N1-(5-phospho-D-ribosyl)acetamidine + L-glutamate + H+ + phosphate  (cytosol)
   Genes: 1154838.3.722_5_6.peg or 1154838.3.722_5_6.peg

9. phosphoribosylaminoimidazole synthase, EC 6.3.3.1
   ATP + 2-(Formamido)-N1-(5-phospho-D-ribosyl)acetamidine => ADP + 5-amino-1-(5-phospho-D-ribosyl)imidazole + 2 H+ + phosphate  (cytosol)
   Genes: 1154838.3.724_8.peg

10. Phosphoribosylaminoimidazole carboxylase, EC 4.1.1.21
   5-amino-1-(5-phospho-D-ribosyl)imidazole + ATP + Bicarbonate => 5-amino-1-(5-phospho-D-ribosyl)imidazole-4-carboxylate + ADP + H+ + phosphate  (cytosol)
   Genes: 1154838.3.741_22.peg or 1154838.3.742_9.peg

11. phosphoribosylaminoimidazolesuccinocarboxamide synthase, EC 6.3.2.6
   5-amino-1-(5-phospho-D-ribosyl)imidazole-4-carboxylate + L-aspartate + ATP => (S)-2-[5-Amino-1-(5-phospho-D-ribosyl)imidazole-4-carboxamido]succinate + ADP + H+ + phosphate  (cytosol)
   Genes: 1154838.3.721_10.peg

Genes: SAG0114_RS0103840, WP_000893937.1, 1154838.3.727_12.peg, 1154838.3.741_22.peg, 1154838.3.742_9.peg, 1154838.3.725_3.peg, 1154838.3.723.peg, 1154838.3.740.peg, 1154838.3.724_8.peg, 1154838.3.721_10.peg, 1154838.3.722_5_6.peg

Subsystem: Purine synthesis